Pathway: Cysteine and methionine metabolism - Virgibacillus sp. MSP4-1
KEGG pathway vim00270
Organism: Virgibacillus sp. MSP4-1 (Prokaryotes > Bacteria > Bacilli > Virgibacillus)
Derived from the reference map by orthology, which does not show that the pathway is active here.
Class: Metabolism > Amino acid metabolism

Cysteine and methionine are sulfur-containing amino acids. Cysteine is synthesized from serine through different pathways in different organism groups. In bacteria and plants, cysteine is converted from serine (via acetylserine) by transfer of hydrogen sulfide. In animals, methionine-derived homocysteine is used as sulfur source and its condensation product with serine (cystathionine) is converted to cysteine. Cysteine is metabolized to pyruvate in multiple routes. Methionine is an essential amino acid, which animals cannot synthesize. In bacteria and plants, methionine is synthesized from aspartate. S-Adenosylmethionine (SAM), synthesized from methionine and ATP, is a methyl group donor in many important transfer reactions including DNA methylation for regulation of gene expression. SAM may also be used to regenerate methionine in the methionine salvage pathway.

Cysteine biosynthesis, methionine => cysteine (module M00609, complete in this genome)
Step 1: L-Methionine => S-Adenosyl-L-methionine. Orthophosphate + Diphosphate + S-Adenosyl-L-methionine <=> ATP + L-Methionine + H2O (R00177, EC 2.5.1.6). Catalysed by S-adenosylmethionine synthetase: GWK91_09075.
Step 2: S-Adenosyl-L-methionine <=> S-Adenosyl-L-homocysteine (R10404, EC 2.1.1.-). Catalysed by putative AdoMet-dependent methyltransferase: GWK91_05720.
Step 3: S-Adenosyl-L-homocysteine => S-Ribosyl-L-homocysteine. S-Adenosyl-L-homocysteine + H2O <=> S-Ribosyl-L-homocysteine + Adenine (R00194, EC 3.2.2.9). Catalysed by adenosylhomocysteine nucleosidase: mtnN (GWK91_07745).
Step 4: S-Ribosyl-L-homocysteine => L-Homocysteine. S-Ribosyl-L-homocysteine <=> (S)-4,5-Dihydroxypentane-2,3-dione + L-Homocysteine (R01291, EC 4.4.1.21). Catalysed by S-ribosylhomocysteine lyase: GWK91_05715.
Step 5: L-Homocysteine => L-Cystathionine. O-Acetyl-L-serine + L-Homocysteine <=> L-Cystathionine + Acetate (R10305, EC 2.5.1.134). Catalysed by cystathionine beta-synthase (O-acetyl-L-serine): GWK91_05710.
Step 6: L-Cystathionine <=> L-Cysteine. L-Cystathionine + H2O <=> L-Cysteine + Ammonia + 2-Oxobutanoate (R01001, EC 4.4.1.1). Catalysed by cystathionine gamma-lyase / homocysteine desulfhydrase: GWK91_05705.

Cysteine biosynthesis, serine => cysteine (module M00021, complete in this genome)
Step 1: L-Serine <=> O-Acetyl-L-serine. L-Serine + Acetyl-CoA <=> O-Acetyl-L-serine + CoA (R00586, EC 2.3.1.30). Catalysed by serine O-acetyltransferase: cysE (GWK91_13710).
Step 2: O-Acetyl-L-serine + Hydrogen sulfide => L-Cysteine. O-Acetyl-L-serine + Hydrogen sulfide <=> L-Cysteine + Acetate (R00897, EC 2.5.1.47). Catalysed by cysteine synthase: cysK (GWK91_12145), cysK (GWK91_13560).

Methionine biosynthesis, aspartate => homoserine => methionine (module M00017, partly present)
Step 1: L-Aspartate => 4-Phospho-L-aspartate. ATP + L-Aspartate <=> ADP + 4-Phospho-L-aspartate (R00480, EC 2.7.2.4). Catalysed by aspartate kinase: dapG (GWK91_04770), GWK91_06905.
Step 2: 4-Phospho-L-aspartate => L-Aspartate 4-semialdehyde. L-Aspartate 4-semialdehyde + Orthophosphate + NADP+ <=> 4-Phospho-L-aspartate + NADPH + H+ (R02291, EC 1.2.1.11). Catalysed by aspartate-semialdehyde dehydrogenase: asd (GWK91_04765).
Step 3: L-Aspartate 4-semialdehyde <=> L-Homoserine. L-Homoserine + NAD+ <=> L-Aspartate 4-semialdehyde + NADH + H+ (R01773, EC 1.1.1.3). Catalysed by homoserine dehydrogenase: GWK91_09495, GWK91_12490. Alternatively: L-Homoserine + NADP+ <=> L-Aspartate 4-semialdehyde + NADPH + H+ (R01775, EC 1.1.1.3). Catalysed by homoserine dehydrogenase: GWK91_09495, GWK91_12490.
Step 4: L-Homoserine <=> O-Succinyl-L-homoserine. Succinyl-CoA + L-Homoserine <=> CoA + O-Succinyl-L-homoserine (R01777, EC 2.3.1.46). Catalysed by homoserine O-succinyltransferase/O-acetyltransferase: metA (GWK91_12525).
Step 5: O-Succinyl-L-homoserine => L-Cystathionine. O-Succinyl-L-homoserine + L-Cysteine <=> L-Cystathionine + Succinate (R03260, EC 2.5.1.48). Catalysed by cystathionine gamma-synthase: GWK91_09485.
Step 6: From the product of step 3: L-Homoserine => O-Phospho-L-homoserine. ATP + L-Homoserine <=> ADP + O-Phospho-L-homoserine (R01771, EC 2.7.1.39). Catalysed by homoserine kinase: GWK91_09270.
Step 7: O-Phospho-L-homoserine => L-Cystathionine. Reaction R13363. No gene is listed for this step.
Step 8: L-Cystathionine => L-Homocysteine. L-Cystathionine + H2O <=> L-Homocysteine + Ammonia + Pyruvate (R01286, EC 4.4.1.13). Catalysed by cysteine-S-conjugate beta-lyase: GWK91_09195.
Step 9: L-Homocysteine => L-Methionine. Reaction R00946 or R04405. No gene is listed for this step.

Further reactions
S-Adenosyl-L-methionine => S-Adenosylmethioninamine. S-Adenosyl-L-methionine + H+ <=> S-Adenosylmethioninamine + CO2 (R00178, EC 4.1.1.50). Catalysed by S-adenosylmethionine decarboxylase: GWK91_08475.
S-Adenosylmethioninamine => 5'-Methylthioadenosine. S-Adenosylmethioninamine + Putrescine <=> 5'-Methylthioadenosine + Spermidine (R01920, EC 2.5.1.16). Catalysed by spermidine synthase: GWK91_08635.
5'-Methylthioadenosine => 5-Methylthio-D-ribose. 5'-Methylthioadenosine + H2O <=> Adenine + 5-Methylthio-D-ribose (R01401, EC 3.2.2.9). Catalysed by adenosylhomocysteine nucleosidase: mtnN.
5'-Methylthioadenosine => S-Methyl-5-thio-D-ribose 1-phosphate. 5'-Methylthioadenosine + Orthophosphate <=> Adenine + S-Methyl-5-thio-D-ribose 1-phosphate (R01402, EC 2.4.2.28). Catalysed by purine-nucleoside/S-methyl-5'-thioadenosine phosphorylase / adenosine deaminase: pgeF (GWK91_04130).
Methanethiol => L-Methionine. O-Acetyl-L-homoserine + Methanethiol <=> L-Methionine + Acetate (R00651, EC 2.5.1.49). Catalysed by O-acetylhomoserine (thiol)-lyase: GWK91_03320.
L-Homoserine => O-Acetyl-L-homoserine. Acetyl-CoA + L-Homoserine <=> CoA + O-Acetyl-L-homoserine (R01776, EC 2.3.1.31). Catalysed by homoserine O-succinyltransferase/O-acetyltransferase: metA.
O-Acetyl-L-homoserine => L-Homocysteine. O-Acetyl-L-homoserine + Hydrogen sulfide <=> L-Homocysteine + Acetate (R01287, EC 2.5.1.49). Catalysed by O-acetylhomoserine (thiol)-lyase: GWK91_03320.
O-Acetyl-L-homoserine => L-Homocysteine. O-Acetyl-L-homoserine + Thiosulfate + Thioredoxin + H+ <=> L-Homocysteine + Sulfite + Thioredoxin disulfide + Acetate (R02026). Catalysed by cystathionine gamma-synthase: GWK91_09485; O-acetylhomoserine (thiol)-lyase: GWK91_03320.
O-Acetyl-L-homoserine => L-Cystathionine. O-Acetyl-L-homoserine + L-Cysteine <=> L-Cystathionine + Acetate (R03217, EC 2.5.1.48). Catalysed by cystathionine gamma-synthase: GWK91_09485.
O-Succinyl-L-homoserine => 2-Oxobutanoate. O-Succinyl-L-homoserine + H2O <=> 2-Oxobutanoate + Succinate + Ammonia (R00999, EC 2.5.1.48). Catalysed by cystathionine gamma-synthase: GWK91_09485.
2-Oxobutanoate <=> (S)-2-Aminobutanoate. (S)-2-Aminobutanoate + 2-Oxoglutarate <=> 2-Oxobutanoate + L-Glutamate (R10991, EC 2.6.1.42). Catalysed by branched-chain amino acid aminotransferase: ilvE (GWK91_14595).
O-Succinyl-L-homoserine => L-Homocysteine. O-Succinyl-L-homoserine + Hydrogen sulfide <=> L-Homocysteine + Succinate (R01288, EC 2.5.1.48). Catalysed by cystathionine gamma-synthase: GWK91_09485.
L-Cysteine <=> Pyruvate. L-Cysteine + H2O <=> Hydrogen sulfide + Pyruvate + Ammonia (R00782, EC 4.4.1.1, 4.4.1.13). Catalysed by cysteine-S-conjugate beta-lyase: GWK91_09195; cystathionine gamma-lyase / homocysteine desulfhydrase: GWK91_05705.
3-Sulfino-L-alanine => 3-Sulfinylpyruvate. 3-Sulfino-L-alanine + 2-Oxoglutarate <=> 3-Sulfinylpyruvate + L-Glutamate (R02619, EC 2.6.1.1). Catalysed by aspartate aminotransferase: GWK91_06165.
Mercaptopyruvate => Pyruvate. Mercaptopyruvate + Thioredoxin <=> Hydrogen sulfide + Pyruvate + Thioredoxin disulfide (R03105, EC 2.8.1.2). Catalysed by thiosulfate/3-mercaptopyruvate sulfurtransferase: GWK91_02240.
L-Cysteine <=> Mercaptopyruvate. L-Cysteine + 2-Oxoglutarate <=> Mercaptopyruvate + Glutamate (R00896, EC 2.6.1.1). Catalysed by aspartate aminotransferase: GWK91_06165.
L-Cysteate <=> 3-Sulfopyruvate. L-Cysteate + 2-Oxoglutarate <=> 3-Sulfopyruvate + L-Glutamate (R02433, EC 2.6.1.1). Catalysed by aspartate aminotransferase: GWK91_06165.
L-Cystine => Thiocysteine. L-Cystine + H2O <=> Pyruvate + Ammonia + Thiocysteine (R02408, EC 4.4.1.1, 4.4.1.13). Catalysed by cysteine-S-conjugate beta-lyase: GWK91_09195; cystathionine gamma-lyase / homocysteine desulfhydrase: GWK91_05705.
L-Serine => Dehydroalanine. L-Serine <=> Dehydroalanine + H2O (R00590, EC 4.3.1.17). Catalysed by L-serine dehydratase: sdaAB (GWK91_04285), sdaAA (GWK91_04290).
3-Phosphonooxypyruvate <=> 3-Phospho-D-glycerate. 3-Phospho-D-glycerate + NAD+ <=> 3-Phosphonooxypyruvate + NADH + H+ (R01513, EC 1.1.1.95). Catalysed by D-3-phosphoglycerate dehydrogenase / 2-oxoglutarate reductase: GWK91_00465.
O-Phospho-L-serine => L-Cysteine. O-Phospho-L-serine + Hydrogen sulfide <=> L-Cysteine + Orthophosphate (R07274, EC 2.5.1.47). Catalysed by cysteine synthase: cysK.
L-Methionine S-oxide => L-Methionine. L-Methionine + Thioredoxin disulfide + H2O <=> L-Methionine S-oxide + Thioredoxin (R02025, EC 1.8.4.14). Catalysed by L-methionine (R)-S-oxide reductase: GWK91_08745.
(2R)-3-Sulfolactate <=> 3-Sulfopyruvate. (2R)-3-Sulfolactate + NAD+ <=> 3-Sulfopyruvate + NADH + H+ (R07136, EC 1.1.1.37). Catalysed by malate dehydrogenase: mdh (GWK91_08530).

Compounds on the reference map, across all species
S-Adenosyl-L-methionine; S-Adenosyl-L-homocysteine; Pyruvate; L-Alanine; L-Aspartate; Glutathione; Sulfate; L-Serine; L-Methionine; Sulfite; L-Cysteine; 2-Oxobutanoate; L-Homocysteine; 5'-Methylthioadenosine; 3-Phospho-D-glycerate; L-Homoserine; Hydrogen sulfide; Methanethiol; L-Aspartate 4-semialdehyde; L-Cystine; L-Cysteate; 3-Sulfino-L-alanine; D-Cysteine; Mercaptopyruvate; O-Acetyl-L-serine; O-Phospho-L-serine; O-Acetyl-L-homoserine; O-Succinyl-L-homoserine; S-Adenosylmethioninamine; 4-Methylthio-2-oxobutanoic acid; 1-Aminocyclopropane-1-carboxylate; L-Homocystine; Thiocysteine; Dehydroalanine; L-Cystathionine; (S)-2-Aminobutanoate; L-Methionine S-oxide; 4-Phospho-L-aspartate; 5-Methylthio-D-ribose; N-Formylmethionine; 3-Phosphonooxypyruvate; S-Inosyl-L-homocysteine; S-Ribosyl-L-homocysteine; S-Methyl-5-thio-D-ribose 1-phosphate; S-Methyl-5-thio-D-ribulose 1-phosphate; Nicotianamine; Aminoacyl-L-methionine; S-Glutathionyl-L-cysteine; 3-Sulfinylpyruvate; 3-Sulfopyruvate; 3-Mercaptolactate; S-Sulfo-L-cysteine; Ethylene; 3-(Methylthio)propanoate; Sulfur dioxide; 1-Deoxy-D-xylulose 5-phosphate; HSO3-; (S)-3-Sulfolactate; (2R)-3-Sulfolactate; 1,2-Dihydroxy-5-(methylthio)pent-1-en-3-one; 2,3-Diketo-5-methylthiopentyl-1-phosphate; 2-Hydroxy-3-keto-5-methylthiopentenyl-1-phosphate; N-Acyl-L-homoserine lactone; 5'-S-Methyl-5'-thioinosine; gamma-L-Glutamyl-L-2-aminobutyrate; Ophthalmate; S-Methyl-1-thio-D-xylulose 5-phosphate

Modules complete in this genome
Cysteine biosynthesis, serine => cysteine (M00021)
Cysteine biosynthesis, methionine => cysteine (M00609)

Related pathways
Glycolysis / Gluconeogenesis; Alanine, aspartate and glutamate metabolism; Glycine, serine and threonine metabolism; Valine, leucine and isoleucine biosynthesis; Taurine and hypotaurine metabolism; Glutathione metabolism; Pyruvate metabolism; Propanoate metabolism; Pantothenate and CoA biosynthesis; Terpenoid backbone biosynthesis; Sulfur metabolism
